# Oxidative phosphorylation - Burkholderia cenocepacia DDS 22E-1
KEGG pathway bcen00190
Organism: Burkholderia cenocepacia DDS 22E-1 (Prokaryotes > Bacteria > Betaproteobacteria > Burkholderia)
Derived from the reference map by orthology, which does not show that the pathway is active here.
Class: Metabolism > Energy metabolism

[Reactions]
- Succinate + Quinone => Fumarate + Hydroquinone. Quinone + Succinate <=> Hydroquinone + Fumarate (R02164, EC 1.3.5.1). Catalysed by succinate dehydrogenase flavoprotein subunit: sdhA (DM39_3987); succinate dehydrogenase iron-sulfur subunit: DM39_3986, DM39_7069; succinate dehydrogenase cytochrome b subunit: sdhC (DM39_3989); succinate dehydrogenase membrane anchor subunit: sdhD (DM39_3988).
- Ubiquinone + NADH + H+ => Ubiquinol + NAD+. Ubiquinone + NADH + H+ + 4 H+ <=> Ubiquinol + NAD+ + 4 H+ (R11945, EC 7.1.1.2). Catalysed by NADH-quinone oxidoreductase subunit A: DM39_2349; NADH-quinone oxidoreductase subunit B: DM39_2348; NADH-quinone oxidoreductase subunit C: nuoC (DM39_2347); NADH-quinone oxidoreductase subunit D: nuoD (DM39_2346); NADH-quinone oxidoreductase subunit E: nuoE (DM39_2345); NADH-quinone oxidoreductase subunit F: nuoF (DM39_2344); NADH-quinone oxidoreductase subunit G: nuoG (DM39_2343); NADH-quinone oxidoreductase subunit H: DM39_2342; NADH-quinone oxidoreductase subunit I: DM39_2341; NADH-quinone oxidoreductase subunit J: DM39_2340; NADH-quinone oxidoreductase subunit K: DM39_2339; NADH-quinone oxidoreductase subunit L: DM39_2338; NADH-quinone oxidoreductase subunit M: DM39_2139, DM39_2337; NADH-quinone oxidoreductase subunit N: DM39_2336.

[Other genes on the map]
- DM39_4855: FAD dependent oxidoreductase family protein [K03885; EC 1.6.5.9]
- ndh (DM39_5912): NADH dehydrogenase [K03885; EC 1.6.5.9]
- DM39_4275: pyridine nucleotide-disulfide oxidoreductase family protein [K03885; EC 1.6.5.9]
- petA (DM39_258): ubiquinol-cytochrome c reductase, iron-sulfur subunit [K00411; EC 7.1.1.8]
- DM39_259: hypothetical protein [K00412]
- DM39_260: cytochrome C1 family protein [K00413]
- cyoE (DM39_2929): protoheme IX farnesyltransferase [K02257; EC 2.5.1.141]
- cyoD (DM39_2135): cytochrome o ubiquinol oxidase subunit IV [K02300]
- DM39_2934: cytochrome c oxidase subunit III family protein [K02276; EC 7.1.1.9]
- ctaD (DM39_2937): cytochrome c oxidase, subunit I [K02274; EC 7.1.1.9]
- ctaD (DM39_7092): cytochrome c oxidase, subunit I [K15408; EC 7.1.1.9]
- coxB (DM39_2938): cytochrome c oxidase, subunit II [K02275; EC 7.1.1.9]
- coxB (DM39_7093): cytochrome c oxidase, subunit II [K02275; EC 7.1.1.9]
- DM39_2936: cytochrome c oxidase assembly CtaG/Cox11 family protein [K02258]
- DM39_2930: cytochrome oxidase assembly family protein [K02259; EC 1.17.99.9]
- cyoC (DM39_2136): cytochrome o ubiquinol oxidase, subunit III [K02299]
- cyoB (DM39_2137): cytochrome o ubiquinol oxidase, subunit I [K02298; EC 7.1.1.3]
- cyoA (DM39_2138): ubiquinol oxidase, subunit II [K02297; EC 7.1.1.3]
- cydA (DM39_2910): cytochrome d ubiquinol oxidase subunit 1 [K00425; EC 7.1.1.7]
- DM39_5197: bacterial Cytochrome Ubiquinol Oxidase family protein [K00425; EC 7.1.1.7]
- DM39_6963: bacterial Cytochrome Ubiquinol Oxidase family protein [K00425; EC 7.1.1.7]
- cydB (DM39_2911): cytochrome d ubiquinol oxidase, subunit II [K00426; EC 7.1.1.7]
- cydB (DM39_5196): cytochrome d ubiquinol oxidase, subunit II [K00426; EC 7.1.1.7]
- cydB (DM39_6964): cytochrome d ubiquinol oxidase, subunit II [K00426; EC 7.1.1.7]
- DM39_1688: cyd operon protein YbgT [K00424; EC 7.1.1.7]
- DM39_2912: cyd operon protein YbgT [K00424; EC 7.1.1.7]
- cyt (DM39_2551): cytochrome c-552 [K08738]
- ph_c-552 (DM39_97): cytochrome c [K08738]
- atpA (DM39_3375): ATP synthase F1, alpha subunit [K02111; EC 7.1.2.2, 7.2.2.1]
- atpD (DM39_3377): ATP synthase F1, beta subunit [K02112; EC 7.1.2.2, 7.2.2.1]
- atpG (DM39_3376): ATP synthase F1, gamma subunit [K02115]
- atpG (DM39_5742): ATP synthase F1, gamma subunit [K02115]
- atpH (DM39_3374): ATP synthase F1, delta subunit [K02113]
- atpC (DM39_3378): ATP synthase F1, epsilon subunit [K02114]
- atpC (DM39_5741): ATP synthase F1, epsilon subunit [K02114]
- atpB (DM39_3371): ATP synthase F0, A subunit [K02108]
- atpF (DM39_3373): ATP synthase F0, B subunit [K02109]
- atpE (DM39_3372): ATP synthase F0, C subunit [K02110]
- DM39_2504: inorganic pyrophosphatase family protein [K01507; EC 3.6.1.1]
- ppk1 (DM39_1184): polyphosphate kinase 1 [K00937; EC 2.7.4.1]
- ppk2 (DM39_3684): polyphosphate kinase 2 [K22468; EC 2.7.4.34]

[Modules complete in this genome]
- Cytochrome bd ubiquinol oxidase (M00153)
- NADH:quinone oxidoreductase, prokaryotes (M00144)
- Succinate dehydrogenase, prokaryotes (M00149)
- Cytochrome bc1 complex respiratory unit (M00151)
- Cytochrome c oxidase, prokaryotes (M00155)
- Cytochrome o ubiquinol oxidase (M00417)
- F-type ATPase, prokaryotes and chloroplasts (M00157)
